One subsystem of CL_bin_17_pep (JianfengLiu1/Biohydrogen_GEMs_iMeta), a genome-scale metabolic model of an organism or community that the file does not name: 11 reactions and 12 genes.
The model file names no subsystems; reactions are grouped by the subsystem or pathway that their identifiers have in BiGG, VMH, KEGG or MetaCyc, so a group may be only a fragment of its pathway.

1. Aminobutyraldehyde dehydrogenase, EC 1.2.1.-, 1.2.1.19, 1.2.1.3
   4-Aminobutanal + H2O + NAD+ -> 4-Aminobutanoate + 2 H+ + NADH  (cytosol)
   Genes: CL_bin_17_GM000738

2. Acetylornithine deacetylase, EC 3.5.1.14, 3.5.1.16
   N2-Acetyl-L-ornithine + H2O -> Acetate + Ornithine  (cytosol)
   Genes: CL_bin_17_GM000238 or CL_bin_17_GM000511 or CL_bin_17_GM000950

3. Ornithine cyclodeaminase, EC 4.3.1.12
   Ornithine <-> Ammonium + L-Proline  (cytosol)
   Genes: CL_bin_17_GM000019

4. PROR
   L-Proline <-> D-Proline + H+  (cytosol)
   Genes: CL_bin_17_GM000249 or CL_bin_17_GM001151

5. Ornithine Decarboxylase, EC 4.1.1.17
   H+ + Ornithine -> CO2 + Putrescine  (cytosol)
   Genes: CL_bin_17_GM000636

6. Ornithine transaminase, EC 2.6.1.13
   2-Oxoglutarate + Ornithine <-> L-Glutamate 5-semialdehyde + L-Glutamate  (cytosol)

7. Glutamate 5-kinase, EC 2.7.2.11
   ATP + L-Glutamate -> ADP + L-Glutamate 5-phosphate  (cytosol)
   Genes: CL_bin_17_GM000202

8. Glutamate-5-semialdehyde dehydrogenase, EC 1.2.1.41
   L-Glutamate 5-phosphate + H+ + NADPH -> L-Glutamate 5-semialdehyde + NADP+ + Phosphate  (cytosol)
   Genes: CL_bin_17_GM000472

9. Arginine decarboxylase, EC 4.1.1.19
   L-Arginine + H+ -> Agmatine + CO2  (cytosol)
   Genes: CL_bin_17_GM000636

10. Agmatinase, EC 3.5.3.11
   Agmatine + H2O -> Putrescine + Urea  (cytosol)
   Genes: CL_bin_17_GM000148

11. Carbamoyl-phosphate synthase (glutamine-hydrolysing), EC 6.3.5.5
   2 ATP + L-Glutamine + H2O + Bicarbonate -> 2 ADP + Carbamoyl phosphate + L-Glutamate + 2 H+ + Phosphate  (cytosol)
   Genes: CL_bin_17_GM001221

Genes: CL_bin_17_GM000738, CL_bin_17_GM000238, CL_bin_17_GM000511, CL_bin_17_GM000950, CL_bin_17_GM000148, CL_bin_17_GM000636, CL_bin_17_GM001221, CL_bin_17_GM000472, CL_bin_17_GM000202, CL_bin_17_GM000019, CL_bin_17_GM000249, CL_bin_17_GM001151

Subsystem: Arginine and proline metabolism